Phosphotransferase system (PTS) - Bacillus cereus B4264
KEGG pathway bcb02060
Organism: Bacillus cereus B4264 (Prokaryotes > Bacteria > Bacilli > Bacillus)
Projected from a reference pathway through KEGG orthologs, so not all of it need apply to this organism.
Class: Environmental Information Processing > Membrane transport

The phosphoenolpyruvate (PEP)-dependent phosphotransferase system (PTS) is a major mechanism used by bacteria for uptake of carbohydrates, particularly hexoses, hexitols, and disaccharides, where the source of energy is from PEP. The PTS consists of two general components, enzyme I (EI) and histidine phosphocarrier protein (HPr), and of membrane-bound sugar specific permeases (enzymes II). Each enzyme II (EII) complex consists of one or two hydrophobic integral membrane domains (domains C and D) and two hydrophilic domains (domains A and B). EII complexes may exist as distinct proteins or as a single multidomain protein. The PTS catalyzes the uptake of carbohydrates and their conversion into their respective phosphoesters during transport. There are four successive phosphoryl transfers in the PTS. Initial autophosphorylation of EI, using PEP as a substrate, is followed by transfer of the phosphoryl group from EI to HPr. EIIA catalyzes the self-phosphoryl transfer from HPr after which the phosphoryl group is transferred to histidine or cysteine residues of EIIB. The sugar is transported through the membrane-bound EIIC and is phosphorylated by the appropriate sugar-specific EIIB.

Interactions and regulation (reference wiring, genes placed by orthology)
* ptsI activates ptsH1 by phosphorylation.
* ptsH1 activates BCB4264_A5442 [crr], BCB4264_A0503 [nagE], scrA/BCB4264_A0877 [scrA], the complex of treB + BCB4264_A5442 [crr], the complex of celB1 group (celB1, celB, celB3, BCB4264_A2418 [celB]) + celA1 group (celA1, celA2, celA3, BCB4264_A2417 [celA]) + celC1/celC2/celC3 and ptsG by phosphorylation.
* BCB4264_A5442 [crr] is linked to D-Glucose 6-phosphate (relation type not given).
* ptsG is linked to D-Glucose 6-phosphate (relation type not given).
* BCB4264_A0503 [nagE] is linked to N-Acetyl-D-glucosamine 6-phosphate (relation type not given).
* BCB4264_A5442 [crr] is linked to Maltose 6'-phosphate/D-Glucose 6-phosphate (relation type not given).
* scrA/BCB4264_A0877 [scrA] is linked to Sucrose 6-phosphate (relation type not given).
* BCB4264_A5442 [crr] is linked to Arbutin 6-phosphate/Salicin 6-phosphate/6-Phospho-beta-D-glucosyl-(1,4)-D-glucose (relation type not given).
* BCB4264_A5442 [crr] is linked to N-Acetylmuramic acid 6-phosphate (relation type not given).
* The complex of treB + BCB4264_A5442 [crr] is linked to alpha,alpha'-Trehalose 6-phosphate (relation type not given).
* The complex of celB1 group + celA1 group + celC1/celC2/celC3 is linked to N,N'-Diacetylchitobiose 6'-phosphate/6-Phospho-beta-D-glucosyl-(1,4)-D-glucose (relation type not given).
* ptsH1 activates BCB4264_A3816 [fruA] by phosphorylation.
* D-Glucose is linked to BCB4264_A5442 [crr] (relation type not given).
* fruB is linked to beta-D-Fructose 1,6-bisphosphate (relation type not given).
* N-Acetyl-D-glucosamine is linked to BCB4264_A0503 [nagE] (relation type not given).
* Maltose/D-Glucose is linked to BCB4264_A5442 [crr] (relation type not given).
* D-Glucose/D-Glucoside is linked to ptsG (relation type not given).
* Sucrose is linked to scrA/BCB4264_A0877 [scrA] (relation type not given).
* Arbutin/Salicin/Cellobiose is linked to BCB4264_A5442 [crr] (relation type not given).
* alpha,alpha-Trehalose is linked to the complex of treB + BCB4264_A5442 [crr] (relation type not given).
* N-Acetylmuramate is linked to BCB4264_A5442 [crr] (relation type not given).
* Cellobiose/Chitobiose is linked to the complex of celB1 group + celA1 group + celC1/celC2/celC3 (relation type not given).

Genes
* ptsI (BCB4264_A4157): phosphoenolpyruvate-protein phosphotransferase [K08483; EC 2.7.3.9]
* ptsH1 (BCB4264_A4158): phosphocarrier protein HPr [K02784]
* ptsG (BCB4264_A4159): PTS system, glucose-specific, IIABC component [K20118; EC 2.7.1.199]
* BCB4264_A5442: putative PTS system, glucose-specific IIA component [K02777; EC 2.7.1.-]
* BCB4264_A0503: putative PTS system, N-acetylglucosamine-specific IIBC component [K02804; EC 2.7.1.193]
* BCB4264_A0428: PTS system, IIBC component [K20108; EC 2.7.1.208]
* BCB4264_A0877: PTS system, sucrose-specific IIBC component [K02810; EC 2.7.1.211]
* scrA (BCB4264_A0810): PTS system, sucrose-specific IIBC component [K02810; EC 2.7.1.211]
* treB (BCB4264_A0667): PTS system, trehalose-specific IIBC component [K02819; EC 2.7.1.201]
* celC1 (BCB4264_A0844): PTS system, cellobiose-specific IIA component [K02759; EC 2.7.1.196, 2.7.1.205]
* celC2 (BCB4264_A5329): PTS system, cellobiose-specific IIA component [K02759; EC 2.7.1.196, 2.7.1.205]
* celC3 (BCB4264_A5334): PTS system, cellobiose-specific IIA component [K02759; EC 2.7.1.196, 2.7.1.205]
* celA1 (BCB4264_A0845): PTS system, cellobiose-specific IIB component [K02760; EC 2.7.1.196, 2.7.1.205]
* BCB4264_A2417: putative PTS system, cellobiose-specific IIB component [K02760; EC 2.7.1.196, 2.7.1.205]
* celA2 (BCB4264_A5331): PTS system, cellobiose-specific IIB component [K02760; EC 2.7.1.196, 2.7.1.205]
* celA3 (BCB4264_A5336): PTS system, cellobiose-specific IIB component [K02760; EC 2.7.1.196, 2.7.1.205]
* celB1 (BCB4264_A0846): PTS system, cellobiose-specific IIC component [K02761]
* BCB4264_A2418: putative PTS system, cellobiose-specific IIC component [K02761]
* celB (BCB4264_A5330): PTS system, cellobiose-specific IIC component [K02761]
* celB3 (BCB4264_A5335): PTS system, cellobiose-specific IIC component [K02761]
* BCB4264_A3816: PTS system, fructose-specific IIABC component [K02770; EC 2.7.1.202]
* fruB (BCB4264_A3817): 1-phosphofructokinase [K00882; EC 2.7.1.56]
